Tetracycline biosynthesis in Anaeromyxobacter sp. (strain Fw109-5)
Subsystem of Path2Models BMID000000140446, a genome-scale metabolic model of Anaeromyxobacter sp. (strain Fw109-5). It holds 1 reaction and 4 genes.
The model assigns no subsystems; reactions are grouped by the KEGG pathway of their KEGG reaction, so a group may be only a fragment of its pathway. Arrows are two-way because the pipeline did not curate directions.

reaction | equation | compartment | EC | gene rule | PMID
Acetyl-CoA:carbon-dioxide ligase (ADP-forming) | H(+) + malonyl-CoA(5-) + ADP + phosphate <=> acetyl-CoA(4-) + ATP + bicarbonate | intracellular | 6.4.1.2 | Anae109_0694 or Anae109_0695 or Anae109_2311 or Anae109_2511 | -